One subsystem of agita_genomic (mishakula-group/Dechloromonas_agitata_GSM), a genome-scale metabolic model of an organism or community that the file does not name: 7 reactions and 7 genes.

reaction | equation | compartment | EC | gene rule | PMID
ATP phosphohydrolase | H2O-c0 + ATP-c0 → Phosphate-c0 + H+-c0 + ADP-c0 | cytosol | 7.1.2.2, 3.6.3.14 | (NZ_KI912532_1_1004629_1003229 and NZ_KI912532_1_1007083_1005554) or NZ_KI912532_1_1418424_1419413 or NZ_KI912532_1_297616_298392 or NZ_KI912532_1_2990090_2991106 or NZ_KI912532_1_694196_692751 | -
UTP phosphohydrolase | H2O-c0 + UTP-c0 → Phosphate-c0 + H+-c0 + UDP-c0 | cytosol | 3.6.1.15 | - | -
GTP phosphohydrolase | H2O-c0 + GTP-c0 → Phosphate-c0 + H+-c0 + GDP-c0 | cytosol | 3.6.1.15 | - | -
UTP:ammonia ligase (ADP-forming) | NH3-c0 + ATP-c0 + UTP-c0 → Phosphate-c0 + 2 H+-c0 + ADP-c0 + CTP-c0 | cytosol | 6.3.4.2 | NZ_KI912532_1_2790435_2788810 | -
CTP phosphohydrolase | H2O-c0 + CTP-c0 → Phosphate-c0 + H+-c0 + CDP-c0 | cytosol | 3.6.1.15 | - | -
UTP:L-glutamine amido-ligase (ADP-forming) | H2O-c0 + ATP-c0 + L-Glutamine-c0 + UTP-c0 → Phosphate-c0 + 2 H+-c0 + ADP-c0 + L-Glutamate-c0 + CTP-c0 | cytosol | 6.3.4.2 | NZ_KI912532_1_2790435_2788810 | -
ITP phosphohydrolase | H2O-c0 + ITP-c0 → Phosphate-c0 + H+-c0 + IDP-c0 | cytosol | 3.6.1.15 | - | -

Subsystem: UTP and CTP dephosphorylation II